1965630.0 (lanl/friendlyNets): Reactions with no subsystem (part 2 of 2)
Organism: Collinsella sp. An307
174 reactions and 167 genes.

- ATP + Phosphate <-> ADP + PPi in the cytosol. polyphosphate kinase (EC 2.7.4.1), encoded by WP_087429956.1.
- GDP-L-rhamnose + NADP <-> GDP-4-oxo-L-rhamnose + NADPH + H+ in the cytosol. dTDP-6-deoxy-L-mannose:NADP+ 4-oxidoreductase (EC 1.1.1.133), encoded by WP_087430326.1.
- Glyoxalate + H2O + NAD <-> Oxalate + NADH + 2 H+ in the cytosol. aldehyde dehydrogenase (glyoxylate, NAD), encoded by WP_087429997.1.
- N-Acetyl-D-glucosamine(anhydrous)N-Acetylmuramyl-tripeptide + H2O <-> L-alanine-D-glutamate-meso-2,6-diaminoheptanedioate + N-Acetyl-D-glucosamine(anhydrous)N-Acetylmuramic acid in the cytosol. N-Acetyl-D-glucosamine(anhydrous)N-Acetylmuramyl-tripeptide amidase, encoded by WP_204230578.1.
- 1,6-anhydrous-N-Acetylmuramyl-tripeptide + H2O <-> 1,6-anhydrous-N-Acetylmuramate + L-alanine-D-glutamate-meso-2,6-diaminoheptanedioate in the cytosol. anhydrous-N-Acetylmuramyl-tripeptide amidase, encoded by WP_204230578.1.
- 1,6-anhydrous-N-Acetylmuramyl-tetrapeptide + H2O <-> L-alanine-D-glutamate-meso-2,6-diaminoheptanedioate-D-alanine + 1,6-anhydrous-N-Acetylmuramate in the cytosol. anhydrous-N-Acetylmuramyl-tetrapeptide amidase, encoded by WP_204230578.1.
- N-Acetyl-D-glucosamine(anhydrous)N-Acetylmuramyl-tetrapeptide + H2O <-> L-alanine-D-glutamate-meso-2,6-diaminoheptanedioate-D-alanine + N-Acetyl-D-glucosamine(anhydrous)N-Acetylmuramic acid in the cytosol. N-Acetyl-D-glucosamine(anhydrous)N-Acetylmuramyl-tetrapeptide amidase, encoded by WP_204230578.1.
- 1,2-Diisohexadecanoyl-sn-glycerol + ATP -> ADP + 1,2-diisohexadecanoyl-sn-glycerol 3-phosphate in the cytosol. isohexadecanoyl-Diacylglycerol kinase (EC 2.7.1.107), encoded by WP_087431040.1.
- 1,2-diisohexadecanoyl-sn-glycerol 3-phosphate + CTP -> CDP-1,2-diisohexadecanoylglycerol + PPi + H+ in the cytosol. isohexadecanoyl-phosphatidate cytidylyltransferase (EC 2.7.7.41), encoded by WP_087431093.1.
- Glycerol-3-phosphate + CDP-1,2-diisohexadecanoylglycerol <-> Diisohexadecanoylphosphatidylglycerophosphate + CMP in the cytosol. isohexadecanoyl-CDPdiacylglycerol:sn-glycerol-3-phosphate 3-phosphatidyltransferase (EC 2.7.8.5), encoded by WP_087431046.1.
- 1,2-Diacyl-sn-glycerol dioctadecanoyl + ATP -> ADP + 1,2-dioctadecanoyl-sn-glycerol 3-phosphate in the cytosol. diacylglycerol kinase (n-C18:0) (EC 2.7.1.107), encoded by WP_087431040.1.
- 1,2-dioctadecanoyl-sn-glycerol 3-phosphate + CTP -> CDP-1,2-dioctadecanoylglycerol + PPi + H+ in the cytosol. CDP-diacylglycerol synthetase (n-C18:0) (EC 2.7.7.41), encoded by WP_087431093.1.
- Glycerol-3-phosphate + CDP-1,2-dioctadecanoylglycerol <-> Phosphatidylglycerophosphate dioctadecanoyl + CMP in the cytosol. Phosphatidylglycerol synthase (n-C18:0) (EC 2.7.8.5), encoded by WP_087431046.1.
- H2O + Phosphatidylglycerophosphate dioctadecanoyl -> Phosphate + H+ + Phosphatidylglycerol dioctadecanoyl in the cytosol. phosphatidylglycerol phosphate phosphatase (n-C18:0) (EC 3.1.3.27), no gene assigned.
- 2 Phosphatidylglycerol dioctadecanoyl -> Glycerol + Stearoylcardiolipin (B. subtilis) in the cytosol. stearoyl-cardiolipin synthase, no gene assigned.
- L-Serine + CDP-1,2-dioctadecanoylglycerol -> CMP + 2 H+ + phosphatidylserine dioctadecanoyl in the cytosol. Phosphatidylserine syntase (n-C18:0) (EC 2.7.8.8), no gene assigned.
- phosphatidylserine dioctadecanoyl + 2 H+ -> CO2 + phosphatidylethanolamine dioctadecanoyl in the cytosol. Phosphatidylserine decarboxylase (n-C18:0) (EC 4.1.1.65), no gene assigned.
- H2O + 1,3-Bisphospho-D-glycerate -> Phosphate + H+ + 3-Phosphoglycerate in the cytosol. 3-Phospho-D-glyceroyl phosphate phosphohydrolase (EC 3.6.1.7), encoded by WP_087431183.1 or WP_087429867.1.
- D-Fructose + ATP -> ADP + H+ + D-fructose-6-phosphate in the cytosol. ATP:D-fructose 6-phosphotransferase (EC 2.7.1.1, 2.7.1.4), encoded by WP_087429888.1.
- D-mannose-6-phosphate <-> D-fructose-6-phosphate in the cytosol. D-mannose-6-phosphate aldose-ketose-isomerase (EC 5.3.1.8), encoded by WP_087431210.1.
- D-glucose-6-phosphate <-> D-fructose-6-phosphate in the cytosol. D-glucose-6-phosphate aldose-ketose-isomerase (EC 5.3.1.9), encoded by WP_087430481.1 or WP_087429875.1.
- H2O + Arbutin-6P <-> D-glucose-6-phosphate + Quinol in the cytosol. Arbutin 6-phosphate glucohydrolase (EC 3.2.1.86), encoded by WP_204230546.1 or WP_087429901.1 or WP_087430018.1 or WP_087429836.1 or WP_087430794.1 or WP_087431240.1 or WP_087429792.1 or WP_087430541.1 or WP_087431234.1 or WP_087431540.1 or WP_087431237.1.
- Octadecenoyl-ACP + 1-octadec-11-enoyl-sn-glycerol 3-phosphate + H+ -> ACP + 1,2-dioctadec-11-enoyl-sn-glycerol 3-phosphate in the cytosol. 1-octadec-7-enoyl-sn-glycerol 3-phosphate O-acyltransferase (n-C18:1) (EC 2.3.1.51), encoded by WP_087431148.1.
- 13-methyl-3-hydroxy-tetra-decanoyl-ACP <-> 13-methyl-trans-tetra-dec-2-enoyl-ACP + H2O in the cytosol. 13-methyl-3-hydroxy-tetra-decanoyl-ACP hydro-lyase (EC 4.2.1.0), encoded by WP_087431329.1.
- H2O + Salicin-6P -> D-glucose-6-phosphate + Saligenin in the cytosol. 6-phospho-beta-glucosidase, encoded by WP_204230546.1 or WP_087429901.1 or WP_087430018.1 or WP_087429836.1 or WP_087430794.1 or WP_087431240.1 or WP_087429792.1 or WP_087430541.1 or WP_087431234.1 or WP_087431540.1 or WP_087431237.1.
- 1,2-Diisoheptadecanoyl-sn-glycerol + ATP <-> 1,2-diisoheptadecanoyl-sn-glycerol 3-phosphate + ADP in the cytosol. isoheptadecanoyl-Diacylglycerol kinase (EC 2.7.1.107), encoded by WP_087431040.1.
- CTP + 1,2-diisoheptadecanoyl-sn-glycerol 3-phosphate -> PPi + H+ + CDP-1,2-diisoheptadecanoylglycerol in the cytosol. isoheptadecanoyl-phosphatidate cytidylyltransferase (EC 2.7.7.41), encoded by WP_087431093.1.
- CDP-1,2-diisoheptadecanoylglycerol + Glycerol-3-phosphate <-> Diisoheptadecanoylphosphatidylglycerophosphate + CMP in the cytosol. isoheptadecanoyl-CDPdiacylglycerol:sn-glycerol-3-phosphate 3-phosphatidyltransferase (EC 2.7.8.5), encoded by WP_087431046.1.
- R-3-Hydroxyoctadecanoyl-acyl-carrierprotein- <-> trans-octadec-2-enoyl-[acyl-carrier protein] + H2O in the cytosol. 3-hydroxyacyl-[acyl-carrier-protein] dehydratase (n-C18:0) (EC 4.2.1.61), encoded by WP_087431329.1.
- hexadecanoyl-acp + Malonyl-acyl-carrierprotein- -> CO2 + ACP + 3-Oxooctodecanoyl-ACP in the cytosol. 3-Oxooctodecanoyl-ACP:malonyl-[acyl-carrier-protein] C-acyltransferase (decarboxylating) (EC 2.3.1.0), encoded by WP_087431328.1.
- 3-Oxooctodecanoyl-ACP + NADPH + H+ <-> 3-Hydroxyoctodecanoyl-ACP + NADP in the cytosol. 3-Hydroxyoctodecanoyl-ACP:NADP+ oxidoreductase (EC 1.1.1.0), encoded by WP_087431327.1.
- 3-Hydroxyoctodecanoyl-ACP <-> trans-Octodec-2-enoyl-ACP + H2O in the cytosol. trans-Octodec-2-enoyl-ACP hydro-lyase (EC 4.2.1.0), encoded by WP_087431329.1.
- 24 UDP-N-acetylglucosamine + Isopentadecanoyllipoteichoic acid (n=24), linked, unsubstituted <-> Isopentadecanoyllipoteichoic acid (n=24), linked, N-acetyl-D-glucosamine + 24 UDP in the cytosol. isopentadecanoyl-lipoteichoic acid synthesis (n=24), linked, N-acetylglucosamine substituted (EC 2.7.8.-), encoded by WP_087430280.1.
- 1,2-Dianteisopentadecanoyl-sn-glycerol + ATP <-> ADP + 1,2-dianteisopentadecanoyl-sn-glycerol 3-phosphate in the cytosol. anteisopentadecanoyl-Diacylglycerol kinase (EC 2.7.1.107), encoded by WP_087431040.1.
- 1,2-dianteisopentadecanoyl-sn-glycerol 3-phosphate + CTP -> PPi + H+ + CDP-1,2-dianteisopentadecanoylglycerol in the cytosol. anteisopentadecanoyl-phosphatidate cytidylyltransferase (EC 2.7.7.41), encoded by WP_087431093.1.
- CDP-1,2-dianteisopentadecanoylglycerol + Glycerol-3-phosphate <-> Dianteisopentadecanoylphosphatidylglycerophosphate + CMP in the cytosol. anteisopentadecanoyl-CDPdiacylglycerol:sn-glycerol-3-phosphate 3-phosphatidyltransferase (EC 2.7.8.5), encoded by WP_087431046.1.
- 9-methyl-3-hydroxy-decanoyl-ACP <-> 9-methyl-trans-dec-2-enoyl-ACP + H2O in the cytosol. 9-methyl-3-hydroxy-decanoyl-ACP hydro-lyase (EC 4.2.1.0), encoded by WP_087431329.1.
- Isopentenyldiphosphate + pendp -> PPi + H+ + all-trans-Hexaprenyl diphosphate in the cytosol. PPTT (EC 2.5.1.-, 2.5.1.33), encoded by WP_087431206.1.
- Isopentenyldiphosphate + all-trans-Hexaprenyl diphosphate -> all-trans-Heptaprenyl diphosphate + PPi + H+ in the cytosol. trans-hexaprenyltranstransferase (EC 2.5.1.-, 2.5.1.30), encoded by WP_087431206.1.
- Isopentenyldiphosphate + all-trans-Heptaprenyl diphosphate -> Farnesylfarnesylgeraniol + PPi + H+ in the cytosol. rxn12008 (EC 2.5.1.-), no gene assigned.
- H2O + Glycerone-phosphate -> Phosphate + Glycerone in the cytosol. Glycerone phosphate phosphohydrolase (alkaline optimum) (EC 3.1.3.1, 3.1.3.2), encoded by WP_087430245.1.
- 24 UDP-N-acetylglucosamine + Isohexadecanoyllipoteichoic acid (n=24), linked, unsubstituted <-> Isohexadecanoyllipoteichoic acid (n=24), linked, N-acetyl-D-glucosamine + 24 UDP in the cytosol. isohexadecanoyl-lipoteichoic acid synthesis (n=24), linked, N-acetylglucosamine substituted (EC 2.7.8.-), encoded by WP_087430280.1.
- three disacharide linked murein units (tetrapeptide crosslinked tetrapeptide (A2pm->D-ala) & tetrapeptide corsslinked tetrapeptide (A2pm->D-ala)) (middle of chain) + H2O <-> three disacharide linked murein units (tetrapeptide crosslinked tetrapeptide (A2pm->D-ala), one uncrosslinked tetrapaptide) (middle of chain) in the cytosol. murein D,D-endopeptidase (murein4px4px4p) (periplasm), encoded by WP_087430817.1.
- 1,2-Diacyl-sn-glycerol didodecanoyl + ATP -> ADP + 1,2-didodecanoyl-sn-glycerol 3-phosphate in the cytosol. diacylglycerol kinase (n-C12:0) (EC 2.7.1.107), encoded by WP_087431040.1.
- 1,2-didodecanoyl-sn-glycerol 3-phosphate + CTP -> CDP-1,2-didodecanoylglycerol + PPi + H+ in the cytosol. CDP-diacylglycerol synthetase (n-C12:0) (EC 2.7.7.41), encoded by WP_087431093.1.
- Glycerol-3-phosphate + CDP-1,2-didodecanoylglycerol <-> Phosphatidylglycerophosphate didodecanoyl + CMP in the cytosol. Phosphatidylglycerol synthase (n-C12:0) (EC 2.7.8.5), encoded by WP_087431046.1.
- Palmitoyl-ACP + 2 H+ + Glycerol-3-phosphate -> 1-hexadecanoyl-sn-glycerol 3-phosphate + ACP in the cytosol. glycerol-3-phosphate acyltransferase (C16:0) (EC 2.3.1.15), encoded by WP_087431607.1 or WP_087431319.1.
- cellobiose 6-phoshate + H2O -> D-Glucose + D-glucose-6-phosphate in the cytosol. 6-phospho-beta-D-glucosyl-(1->4)-D-glucose 6-phosphoglucohydrolase (EC 3.2.1.86), encoded by WP_204230546.1 or WP_087429901.1 or WP_087430018.1 or WP_087429836.1 or WP_087430794.1 or WP_087431240.1 or WP_087429792.1 or WP_087430541.1 or WP_087431234.1 or WP_087431540.1 or WP_087431237.1.
- ATP + NH3 + Undecaprenyl-diphospho-N-acetylmuramoyl--N-acetylglucosamine-L-ala-D-glu-meso-2-6-diaminopimeloyl-D-ala-D-ala -> Undecaprenyl-diphospho-N-acetylmuramoyl-(N-acetylglucosamine)-L-alanyl-D-glutaminyl-meso-2,6-diaminopimeloyl-D-alanyl-D-alanine + ADP + Phosphate + H+ in the cytosol. Undecaprenyl-diphospho-N-acetylmuramoyl-(N-acetylglucosamine)- (EC 6.3.1.2), encoded by WP_087431214.1.
- Phosphate + Maltohexaose <-> Glucose-1-phosphate + Maltopentaose in the cytosol. Maltodextrin phosphorylase (maltohexaose), encoded by WP_087431509.1.
- Maltopentaose + Phosphate <-> Glucose-1-phosphate + Maltotetraose in the cytosol. Maltodextrin phosphorylase (maltopentaose), encoded by WP_087431509.1.
- Phosphate + Glycogen <-> Glucose-1-phosphate + glycogen(n-1) in the cytosol. 1,4-alpha-glucan-branching enzyme, encoded by WP_087431509.1.
- glycogen(n-1) + ADPglucose <-> Glycogen + ADP in the cytosol. glycogen synthase (ADPGlc) (EC 2.4.1.21), encoded by WP_204230662.1.
- (R)-3-hydroxy-cis-myristol-7-eoyl-[acyl-carrier protein] <-> trans-3-cis-7-myristoleoyl-[acyl-carrier protein] + H2O in the cytosol. 3-hydroxyacyl-[acyl-carrier-protein] dehydratase (n-C14:1) (EC 4.2.1.61), encoded by WP_087431329.1.
- 24 UDP-N-acetylglucosamine + Myristoyllipoteichoic acid (n=24), linked, unsubstituted <-> Myristoyllipoteichoic acid (n=24), linked, N-acetyl-D-glucosamine + 24 UDP in the cytosol. myristoyl-lipoteichoic acid synthesis (n=24), linked, N-acetylglucosamine substituted (EC 2.7.8.-), encoded by WP_087430280.1.
- H2O + NAD + AIR <-> NADH + 2 Formate + 4 H+ + 4-Amino-5-phosphomethyl-2-methylpyrimidine in the cytosol. 4-amino-2-methyl-5-phosphomethylpyrimidine synthetase, encoded by WP_087430345.1.
- 1,2-Diisotetradecanoyl-sn-glycerol + ATP <-> ADP + 1,2-diisotetradecanoyl-sn-glycerol 3-phosphate in the cytosol. isotetradecanoyl-Diacylglycerol kinase (EC 2.7.1.107), encoded by WP_087431040.1.
- 1,2-diisotetradecanoyl-sn-glycerol 3-phosphate + CTP -> CDP-1,2-diisotetradecanoylglycerol + PPi + H+ in the cytosol. isotetradecanoyl-phosphatidate cytidylyltransferase (EC 2.7.7.41), encoded by WP_087431093.1.
- Glycerol-3-phosphate + CDP-1,2-diisotetradecanoylglycerol <-> Diisotetradecanoylphosphatidylglycerophosphate + CMP in the cytosol. isotetradecanoyl-CDPdiacylglycerol:sn-glycerol-3-phosphate 3-phosphatidyltransferase (EC 2.7.8.5), encoded by WP_087431046.1.
- 24 UDP-N-acetylglucosamine + Isotetradecanoyllipoteichoic acid (n=24), linked, unsubstituted <-> Isotetradecanoyllipoteichoic acid (n=24), linked, N-acetyl-D-glucosamine + 24 UDP in the cytosol. isotetradecanoyl-lipoteichoic acid synthesis (n=24), linked, N-acetylglucosamine substituted (EC 2.7.8.-), encoded by WP_087430280.1.
- ATP + PPi + H+ <-> ADP + Triphosphate in the cytosol. polyphosphate kinase (EC 2.7.4.1), encoded by WP_087429956.1.
- AMP + Triphosphate <-> ADP + PPi in the cytosol. adenylate kinase (Inorganic triphosphate), encoded by WP_087431584.1.
- H2O + TTP -> PPi + 2 H+ + dTMP in the cytosol. Nucleoside triphosphate pyrophosphorylase (dttp) (EC 3.6.1.-), encoded by WP_204230568.1.
- 1,2-Diacyl-sn-glycerol ditetradecanoyl + ATP -> ADP + 1,2-ditetradecanoyl-sn-glycerol 3-phosphate in the cytosol. diacylglycerol kinase (n-C14:0) (EC 2.7.1.107), encoded by WP_087431040.1.
- 2-Oxobutyrate + 2-Hydroxyethyl-ThPP <-> TPP + 2-Aceto-2-hydroxybutanoate in the cytosol. (S)-2-Aceto-2-hydroxybutanoate pyruvate-lyase (carboxylating) (EC 2.2.1.6), encoded by WP_087204453.1.
- 1,2-Diacyl-sn-glycerol dihexadec-9-enoyl + ATP -> ADP + 1,2-dihexadec-9-enoyl-sn-glycerol 3-phosphate in the cytosol. diacylglycerol kinase (n-C16:1) (EC 2.7.1.107), encoded by WP_087431040.1.
- 1,2-dihexadec-9-enoyl-sn-glycerol 3-phosphate + CTP -> CDP-1,2-dihexadec-9-enoylglycerol + PPi + H+ in the cytosol. CDP-diacylglycerol synthetase (n-C16:1) (EC 2.7.7.41), encoded by WP_087431093.1.
- Glycerol-3-phosphate + CDP-1,2-dihexadec-9-enoylglycerol <-> Phosphatidylglycerophosphate dihexadec-9-enoyl + CMP in the cytosol. Phosphatidylglycerol synthase (n-C16:1) (EC 2.7.8.5), encoded by WP_087431046.1.
- 5-Hydroxyisourate + H2O -> CO2 + H+ + (R)-Allantoin in the cytosol. rxn04132, no gene assigned.
- H2O + 5-Hydroxyisourate -> Allantoin + CO2 + H+ in the cytosol. rxn04133, no gene assigned.
- NH3 + Glyoxalate -> Iminoglycine + H2O in the cytosol. RXN-13329, no gene assigned.
- Succinylbenzoyl-CoA -> CoA + 1-4-Dihydroxy-2-naphthoate in the cytosol. O-Succinylbenzoyl-CoA 1,4-dihydroxy-2-naphthoate-lyase (EC 4.1.3.36), no gene assigned.
- 2 S + Dethiobiotin -> H+ + BIOT + H2S in the cytosol. biotin synthase, no gene assigned.
- 30 UDP-N-acetyl-D-galactosamine + H2O + 30 UDP-glucose -> 30 UDP + 30 H+ + 30 UMP + tcam in the cytosol. TECA4S, no gene assigned.
- ATP + H2CO3 + AIR -> ADP + Phosphate + H+ + 5'-Phosphoribosyl-4-carboxy-5-aminoimidazole in the cytosol. NCAIR synthetase and NCAIR mutase, no gene assigned.
- UDP-glucose + 1,2-Diacyl-sn-glycerol dioctadecanoyl -> Monoglucosyl-1,2 distearoylglycerol + UDP in the cytosol. stearoyl-UDP-glucosyltransferase (monoglucosyl), no gene assigned.
- UDP-glucose + Monoglucosyl-1,2 distearoylglycerol -> UDP + Diglucosyl-1,2 distearoylglycerol in the cytosol. stearoyl-UDP-glucosyltransferase (diglucosyl), no gene assigned.
- Diglucosyl-1,2 distearoylglycerol + 24 CDPglycerol -> 24 CMP + 24 H+ + Stearoyllipoteichoic acid (n=24), linked, unsubstituted in the cytosol. stearoyl-lipoteichoic acid synthesis (n=24), linked, unsubstituted (EC 2.7.8.12), no gene assigned.
- Stearoyllipoteichoic acid (n=24), linked, unsubstituted + 24 UDP-N-acetylglucosamine <-> Stearoyllipoteichoic acid (n=24), linked, N-acetyl-D-glucosamine + 24 UDP in the cytosol. stearoyl-lipoteichoic acid synthesis (n=24), linked, N-acetylglucosamine substituted (EC 2.7.8.-), encoded by WP_087430280.1.
- 24 UDP-glucose + Stearoyllipoteichoic acid (n=24), linked, unsubstituted -> 24 UDP + Stearoyllipoteichoic acid (n=24), linked, glucose substituted in the cytosol. stearoyl-lipoteichoic acid synthesis (n=24), linked, glucose substituted (EC 2.4.1.52), no gene assigned.
- Fumarate + 2-Demethylmenaquinol 8 -> Succinate + 2-Demethylmenaquinone 8 in the cytosol. fumarate reductase (EC 1.3.99.1), no gene assigned.
- S-Adenosyl-L-methionine + 2-Demethylmenaquinone 8 -> S-Adenosyl-homocysteine + H+ + Menaquinone 8 in the cytosol. S-adenosylmethione:2-demethylmenaquinone methyltransferase, no gene assigned.
- Menaquinone 8 + L-Lactate -> Menaquinol 8 + Pyruvate in the cytosol. L-Lactate dehydrogenase (menaquinone) (EC 1.1.2.3), encoded by WP_087429893.1.
- H2O + Adenosine 3-5-bisphosphate -> Phosphate + AMP in the cytosol. Adenosine 3',5'-bisphosphate 3'-phosphohydrolase (EC 3.1.3.7), no gene assigned.
- 45 CDPglycerol + N-Acetyl-beta-D-mannosaminyl-1,4-N-acetyl-D- glucosaminyldiphosphoundecaprenol -> 45 CMP + 45 H+ + Prenol-45n teichoic acid in the cytosol. CDP-glycerol:poly(glycerophosphate) glycerophosphotransferase (EC 2.7.8.12), no gene assigned.
- 45 UDP-glucose + Prenol-45n teichoic acid -> 45 UDP + Prenol-45n teichoic acid-glucose substituted in the cytosol. Poly(glycerol-phosphate) alpha-glucosyltransferase (EC 2.4.1.52), no gene assigned.
- H2O + (2R)-2-azaniumyl-4-{[(2R)-2-azaniumyl-2-carboxylatoethyl]sulfanyl}butanoate -> L-Cysteine + L-Homoserine in the cytosol. CYSTATHIONASE-RXN, no gene assigned.
- H2O + AIR -> 2 Formate + 4 H+ + 4-Amino-5-phosphomethyl-2-methylpyrimidine in the cytosol. 4-amino-2-methyl-5-phosphomethylpyrimidine synthetase, no gene assigned.
- NADP + Chlorophyll b -> NADPH + O2 + 7(1)-Hydroxychlorophyll a in the cytosol. RXN-7678, no gene assigned.
- H2S2O3 + O-Acetyl-L-serine + trdrd -> Acetate + Sulfite + H+ + L-Cysteine + trdox in the cytosol. O3-acetyl-L-serine:thiosulfate 2-amino-2-carboxyethyltransferase (reducing, L-cysteine-forming) (EC 2.5.1.47, 2.5.1.49), encoded by WP_087430522.1.
- S + Sulfite -> H2S2O3 in the cytosol. rxn00625, no gene assigned.
- H2CO3 + Holo-[carboxylase] + ATP -> Carboxybiotin-carboxyl-carrier protein + ADP + Phosphate + H+ in the cytosol. biotin-carboxyl-carrier-protein:carbon-dioxide ligase (ADP-forming) (EC 6.3.4.14), encoded by WP_087431320.1 and (WP_087430816.1 or WP_087431321.1).
- Acetyl-CoA + Carboxybiotin-carboxyl-carrier protein -> Malonyl-CoA + Holo-[carboxylase] in the cytosol. Acetyl-CoA:carbon-dioxide ligase (ADP-forming) (EC 6.4.1.2), encoded by WP_204230654.1 and WP_087431322.1.